Propanoate metabolism in Alistipes ihumii (metagenomic species pangenome msp_0287)
Subsystem of Gut microbiome atlas model msp_0287, a genome-scale metabolic model of Alistipes ihumii (metagenomic species pangenome msp_0287). It holds 9 reactions.
The model file names no subsystems; reactions are grouped by the subsystem or pathway that their identifiers have in BiGG, VMH, KEGG or MetaCyc, so a group may be only a fragment of its pathway.

reaction | equation | compartment | EC | gene rule | PMID
Propinol adenylate:CoA ligase (AMP-forming) | CoA + Propionyladenylate => AMP + Propionyl-CoA | cytosol | 6.2.1.1, 6.2.1.17 | - | -
acetyl-CoA:phosphate acetyltransferase | Phosphate + H+ + Propionyl-CoA <=> CoA + Propionyl phosphate | cytosol | 2.3.1.8 | - | -
ATP:acetate phosphotransferase | ADP + Propionyl phosphate => ATP + H+ + Propionate | cytosol | 2.7.2.1, 2.7.2.15 | - | -
Propanoyl-CoA:(acceptor) 2,3-oxidoreductase | Propionyl-CoA + Electron-transferring flavoprotein <=> Acrylyl-CoA + Reduced electron-transferring flavoprotein | cytosol | 1.3.99.3 | - | -
2-Hydroxybutyrate:NAD+ oxidoreductase | NADH + H+ + 2-Oxobutyrate => NAD + 2-Hydroxybutyrate | cytosol | 1.1.1.27 | - | -
Glycerone-phosphate phospho-lyase | Glycerone-phosphate => Phosphate + H+ + 2-Oxopropanal | cytosol | 4.2.3.3 | - | -
Propanoate:CoA ligase (AMP-forming) | PPi + Propionyladenylate => ATP + H+ + Propionate | cytosol | 6.2.1.1, 6.2.1.17 | - | -
Propane-1,2-diol:NAD+ oxidoreductase | NADH + H+ + L-Lactaldehyde => NAD + 1,2-Propanediol | cytosol | 1.1.1.77 | - | -
Propane-1,3-diol:NAD+ 1-oxidoreductase | NADH + H+ + Propanal => NAD + Optal | cytosol | 1.1.1.202 | - | -